One subsystem of ecoli_k12-draft (kshitijtandon/fisabio-gapseq-workshop), a genome-scale metabolic model of an organism or community that the file does not name: 3 reactions and 8 genes.

reaction | equation | compartment | EC | gene rule | PMID
3-oxoadipate:NAD+ oxidoreductase | H+ + NADH + Maleylacetate -> NAD + 3-Oxoadipate | cytosol | 1.3.1.32 | NP_414846.1 or NP_415816.1 or NP_415903.4 or NP_415933.1 or NP_415961.1 or NP_416042.2 or NP_417147.1 or NP_418045.4 | -
3-oxoadipate:NADP+ oxidoreductase | H+ + NADPH + Maleylacetate -> NADP + 3-Oxoadipate | cytosol | 1.3.1.32 | NP_414846.1 or NP_415816.1 or NP_415903.4 or NP_415933.1 or NP_415961.1 or NP_416042.2 or NP_417147.1 or NP_418045.4 | -
maleylacetate reductase | H+ + NADH + 5-Methylmaleylacetate -> NAD + 2-Methyl-3-oxoadipate | cytosol | 1.3.1.32 | NP_414846.1 or NP_415816.1 or NP_415903.4 or NP_415933.1 or NP_415961.1 or NP_416042.2 or NP_417147.1 or NP_418045.4 | -

Genes: NP_414846.1, NP_415816.1, NP_415903.4, NP_415933.1, NP_415961.1, NP_416042.2, NP_417147.1, NP_418045.4

Subsystem: 4-aminophenol degradation